Exchange/demand reaction in Mycobacterium abscessus 6G 0212
Subsystem of AGORA2 Mycobacterium abscessus 6G 0212, a genome-scale metabolic model of Mycobacterium abscessus 6G 0212, version 2.01. It holds 143 reactions and 108 genes.
Reactions are grouped by the subsystem they have in other AGORA2 strains.

reaction | equation | compartment | EC | gene rule | PMID
Demand for ATP, Cytosolic | ATP + H2O → ADP + H+ + phosphate | cytoplasm | - | - | -
DNA replication | → DNA replication | cytoplasm | - | HJ90_RS00230 and HJ90_RS11405 and (HJ90_RS00920 or HJ90_RS08680) and unknown gene and HJ90_RS12945 and (HJ90_RS23460 or HJ90_RS03175) and HJ90_RS16065 and unknown gene and HJ90_RS10825 and HJ90_RS00150 and HJ90_RS19650 and HJ90_RS00210 and HJ90_RS22390 and HJ90_RS23330 and HJ90_RS22400 and HJ90_RS00235 and unknown gene and HJ90_RS08165 and HJ90_RS16425 and HJ90_RS12950 and (HJ90_RS00530 or HJ90_RS16790) and unknown genes | -
Protein biosynthesis | → Protein biosynthesis | cytoplasm | - | HJ90_RS05825 and HJ90_RS08780 and HJ90_RS06040 and HJ90_RS05945 and (HJ90_RS23215 or HJ90_RS05895) and HJ90_RS05925 and HJ90_RS24065 and HJ90_RS13170 and HJ90_RS06155 and HJ90_RS06050 and HJ90_RS05465 and HJ90_RS06065 and (HJ90_RS08505 or HJ90_RS23205) and HJ90_RS00245 and HJ90_RS05855 and HJ90_RS08405 and HJ90_RS13015 and HJ90_RS05820 and HJ90_RS05830 and HJ90_RS05675 and HJ90_RS05935 and unknown gene and HJ90_RS09355 and HJ90_RS08765 and HJ90_RS05540 and HJ90_RS05815 and unknown gene and HJ90_RS05940 and HJ90_RS11365 and HJ90_RS05835 and HJ90_RS16570 and HJ90_RS00540 and unknown gene and HJ90_RS08915 and HJ90_RS05810 and HJ90_RS10530 and HJ90_RS05840 and HJ90_RS00410 and unknown gene and HJ90_RS16535 and HJ90_RS05890 and HJ90_RS16420 and HJ90_RS05545 and HJ90_RS05885 and HJ90_RS13110 and unknown gene and HJ90_RS08180 and HJ90_RS18945 and HJ90_RS22240 and HJ90_RS06045 and HJ90_RS13115 and HJ90_RS05670 and HJ90_RS00525 and HJ90_RS05920 and HJ90_RS05930 and HJ90_RS06150 and HJ90_RS10835 and (HJ90_RS23220 or HJ90_RS00535) and HJ90_RS05850 and (HJ90_RS08185 or HJ90_RS01715) and HJ90_RS05880 and (HJ90_RS23210 or HJ90_RS05425) and HJ90_RS10405 and HJ90_RS06055 and HJ90_RS13175 and HJ90_RS10635 and HJ90_RS21995 and HJ90_RS08225 and HJ90_RS22125 and (HJ90_RS17410 or HJ90_RS23195) and HJ90_RS05845 and HJ90_RS19540 and HJ90_RS17450 and HJ90_RS06485 and HJ90_RS16530 and HJ90_RS10565 and HJ90_RS05860 | -
RNA transcription | → RNA transcription | cytoplasm | - | unknown gene and HJ90_RS09215 and HJ90_RS26310 and HJ90_RS0125170 and unknown genes and HJ90_RS05580 and HJ90_RS09835 and HJ90_RS06060 and HJ90_RS00355 and HJ90_RS05585 and HJ90_RS08625 | -
Boundary reactions, cytoplasm, leaves the system: 4-Hydroxy-benzyl alcohol; 5-deoxyribose; S-Adenosyl-4-methylthio-2-oxobutanoate; Sodium; Biotin; 5-Deoxyadenosine; teichuronic acid (GlcA + GalNac, 45 repeating unit); [ThiS protein].
Boundary reactions, extracellular, both ways: 1,2-Diacyl-sn-glycerol (dioctadecanoyl, n-C18:0); 2-Hydroxyphenylacetate; 4-Aminobutanoate; 7-Aminoclonazepam; L-cysteate(1-); Acetate; Adenosine; Adenosylcobalamin; D-alanine; L-alanine; L-alanyl-L-aspartate; L-alanyl-L-glutamine; L-alanyl-L-glutamate; L-alanylglycine; L-alanyl-L-histidine; L-alanyl-L-leucine; L-alanyl-L-threonine; Allantoin; 7-Amino Nitrozepam; L-arabinose; butanesulfonate; benzoate; Benzamide; calcium(2+); Cob(I)alamin; Cob(II)alamin; Cadmium; L-cysteinylglycine; Chloramphenicol; Citrate; Chloride; Carbon dioxide; Co2+; cytosine; Cu2+; Cytidine; Clonazepam; 2-deoxyadenosine; Deoxycytidine; Gemcitabine; 2,2-Difluorodeoxyuridine; Deoxyguanosine; 2,3-dihydroxicinnamic acid; 3-(2,3-Dihydroxyphenyl)propanoate; Deoxyinosine; Deoxyuridine; Ethanolamine; ethanesulfonate; Fe2+; Fe3+; glycolaldehyde; D-glucose; L-glutamine; Glycine; Glycyl-L-asparagine; Glycyl-L-aspartate; glycine betaine; Glycerol; Gly-Cys; Glycyl-L-glutamine; Glycyl-L-glutamate; Glycylleucine; Glycyl-L-methionine; Glycylphenylalanine; Glycylproline; Glycyl-L-tyrosine; Guanosine; proton; Water; hexanesulfonate; Hg2+; L-histidine; Hypoxanthine; L-isoleucine; Inosine; Isethionic acid; potassium; L-leucine; L-lysine; Maltose; Maltohexaose; maltotriose; D-Mannose; D-Methionine; L-methionine; L-methionyl-L-alanine; L-methionine-R-sulfoxide; L-Methionine Sulfoxide; magnesium; Mn2+; 3-(n-Morpholino)Propanesulfonic Acid; Menaquinone 8; methanesulfonate; Sodium; Nitrosochloramphenicol; Ammonium; nickel; NMN; Nitrite; Nitrate; Nitrazepam, Benzalin, Neozepam; O2; oxalate(2-); Lead; Protoheme; hydrogenphosphate; Pimelate; (R)-Pantothenate; Diphosphate; L-proline; R406; R788 (Fostamatinib); D-serine; L-serine; sulfate; Spermidine; Succinate; sulfoacetate; Taurine; Thiamin; Thymidine; thiosulfate(2-); uracil; Uridine; L-valine; Xanthine; Zinc.
Boundary reactions, cytoplasm, both ways: Produced biomass; Peptidoglycan polymer (n-1 subunits); Sulfur; Thiocarboxy-[ThiS protein].